One subsystem of AGORA2 Pseudomonas aeruginosa M18, a genome-scale metabolic model of Pseudomonas aeruginosa M18, version 2.01: 9 reactions and 23 genes.
Reactions are grouped by the subsystem they have in other AGORA2 strains.

1. Carbamoyl-Phosphate Synthase (Glutamine-Hydrolysing), EC 6.3.5.5
   2 ATP + L-glutamine + H2O + Bicarbonate => 2 ADP + Carbamoyl phosphate + L-glutamate + 2 H+ + phosphate  (cytoplasm)
   Genes: 941193.4.5037_1.peg or 941193.4.5039_4.peg

2. aspartate carbamoyltransferase, EC 2.1.3.2
   L-aspartate + Carbamoyl phosphate => N-Carbamoyl-L-aspartate + H+ + phosphate  (cytoplasm)
   Genes: 941193.4.419_5.peg

3. Dihydroorotase, EC 3.5.2.3
   (S)-dihydroorotate + H2O <=> N-Carbamoyl-L-aspartate + H+  (cytoplasm)
   Genes: 941193.4.1521_6.peg or 941193.4.418_6.peg or 941193.4.5858_6.peg

4. CTP Synthase (Glutamine), EC 6.3.4.2
   ATP + L-glutamine + H2O + UTP => ADP + CTP + L-glutamate + 2 H+ + phosphate  (cytoplasm)
   Genes: 941193.4.1356_19.peg

5. dihydoorotic acid dehydrogenase (quinone8), EC 1.3.5.2
   (S)-dihydroorotate + Ubiquinone-8 => Orotate + Ubiquinol-8  (cytoplasm)
   Genes: 941193.4.1983_12.peg

6. Orotidine-5-phosphate pyrophosphate phosphoribosyltransferase, EC 2.4.2.10
   Orotate + 5-Phospho-alpha-D-ribose 1-diphosphate => Orotidine 5-phosphate + Diphosphate  (cytoplasm)
   Genes: 941193.4.5637_13.peg

7. Orotidine-5-Phosphate Decarboxylase, EC 4.1.1.23
   H+ + Orotidine 5-phosphate => CO2 + UMP  (cytoplasm)
   Genes: 941193.4.2165_14.peg

8. dihydroorotic acid (menaquinone-8), EC 1.3.5.2
   (S)-dihydroorotate + Menaquinone 8 => Menaquinol 8 + Orotate  (cytoplasm)
   Genes: 941193.4.1983_12.peg

9. yUMP synthetase, EC 4.2.1.70
   alpha-D-Ribose 5-phosphate + uracil <=> H2O + Pseudouridine 5-phosphate  (cytoplasm)
   Genes: ((PAM18_RS09495 or PAM18_RS20040) and PAM18_RS24830) or ((PAM18_RS10200 or WP_003104143.1) and PAM18_RS21990 and (WP_003094686.1 or PAM18_RS23695) and PAM18_RS08850 and (PAM18_RS09190 or WP_003113439.1) and (WP_003114324.1 or PAM18_RS04940))

Genes: 941193.4.419_5.peg, 941193.4.5037_1.peg, 941193.4.5039_4.peg, 941193.4.1356_19.peg, 941193.4.1983_12.peg, 941193.4.1521_6.peg, 941193.4.418_6.peg, 941193.4.5858_6.peg, 941193.4.2165_14.peg, 941193.4.5637_13.peg, PAM18_RS09495, PAM18_RS20040, PAM18_RS24830, PAM18_RS10200, WP_003104143.1, PAM18_RS21990, WP_003094686.1, PAM18_RS23695, PAM18_RS08850, PAM18_RS09190, WP_003113439.1, WP_003114324.1, PAM18_RS04940

Subsystem: Pyrimidine synthesis